Pantothenate and CoA biosynthesis in Gardnerella vaginalis
Subsystem of 2702.442 (emmamglass/bacterialvaginosis_interactions), a genome-scale metabolic model of Gardnerella vaginalis. It holds 9 reactions and 6 genes.
The model file names no subsystems; reactions are grouped by the subsystem or pathway that their identifiers have in BiGG, VMH, KEGG or MetaCyc, so a group may be only a fragment of its pathway.
Identifiers like gvh:HMPREF9231_0309 are KEGG genes, often of other species, which seem to stand in for this genome's matching genes.

1. CoA:apo-[acyl-carrier-protein] pantetheinephosphotransferase, EC 2.7.8.-, 2.7.8.7
   apo-ACP + CoA <=> Adenosine 3-5-bisphosphate + ACP  (cytosol)
   Genes: gvh:HMPREF9231_0309

2. (R)-Pantoate:NADP+ 2-oxidoreductase, EC 1.1.1.169
   Pantoate + NADP <=> 2-Dehydropantoate + NADPH + H+  (cytosol)
   Genes: gvh:HMPREF9231_0081

3. ATP:pantothenate 4'-phosphotransferase, EC 2.7.1.33, 2.7.1.34
   Pantetheine + ATP <=> Phosphopantetheine + ADP + H+  (cytosol)
   Genes: gvg:HMPREF0421_20922

4. Pantetheine-Phosphate Adenylyltransferase, EC 2.7.7.3
   Phosphopantetheine + ATP => Dephospho-CoA + PPi  (cytosol)
   Genes: gvh:HMPREF9231_0402

5. Dephospho-Coa Kinase, EC 2.7.1.24
   ATP + Dephospho-CoA => ADP + CoA + H+  (cytosol)
   Genes: gvg:HMPREF0421_20978

6. ATP:pantothenate 4'-phosphotransferase, EC 2.7.1.33
   N-Pantothenoylcysteine + ATP <=> (R)-4'-Phosphopantothenoyl-L-cysteine + ADP + H+  (cytosol)
   Genes: gvg:HMPREF0421_20922

7. Acetolactate Synthase, EC 2.2.1.6
   2 Pyruvate + H+ => ALCTT + CO2  (cytosol)
   Genes: gvh:HMPREF9231_0674

8. (R)-pantetheine amidohydrolase, EC 3.5.1.92
   H2O + Pantetheine <=> Cysteamine + PAN  (cytosol)

9. ATP:pantothenate 4'-phosphotransferase, EC 2.7.1.33
   PAN + ATP <=> 4-phosphopantothenate + ADP + H+  (cytosol)
   Genes: gvg:HMPREF0421_20922